Sutterella_wadsworthensis_2_1_59BFAA_SEED_model (LuisSoares/MMinte): Arginine and proline metabolism
Organism: Sutterella wadsworthensis
22 reactions and 27 genes.
The model file names no subsystems; reactions are grouped by the subsystem or pathway that their identifiers have in BiGG, VMH, KEGG or MetaCyc, so a group may be only a fragment of its pathway.

1. Creatinine iminohydrolase, EC 3.5.4.1, 3.5.4.21
   H2O + H+ + Creatinine <-> NH3 + N-Methylhydantoin  (cytosol_0)
   Genes: fig|742823.3.peg.2042

2. 1-Pyrroline-4-hydroxy-2-carboxylate aminohydrolase (decyclizing), EC 3.5.4.22
   NH3 + 2,5-Dioxopentanoate -> H2O + H+ + 1-Pyrroline-4-hydroxy-2-carboxylate  (cytosol_0)
   Genes: fig|742823.3.peg.1637

3. gamma-glutamyl-gamma aminobutyric acid dehydrogenase, EC 1.2.1.-
   H2O + NADP + gamma-glutamyl-gamma-butyraldehyde -> NADPH + 2 H+ + gamma-Glutamyl-GABA  (cytosol_0)
   Genes: RefSeq.742823.3.ADMG01000041.CDS.44668.45687.fwd or fig|742823.3.peg.1907

4. N2-Acetyl-L-ornithine:2-oxoglutarate aminotransferase, EC 2.6.1.11
   2-Oxoglutarate + N-Acetylornithine <-> L-Glutamate + 2-Acetamido-5-oxopentanoate  (cytosol_0)
   Genes: fig|742823.3.peg.1579

5. ATP:L-glutamate 5-phosphotransferase, EC 2.7.2.11
   ATP + L-Glutamate <-> ADP + L-Glutamyl 5-phosphate  (cytosol_0)
   Genes: fig|742823.3.peg.1684 or RefSeq.742823.3.ADMG01000037.CDS.67290.68417.fwd

6. L glutamate 5 semialdehyde NADP 5 oxidoreductase phosphorylating, EC 1.2.1.41
   NADPH + H+ + L-Glutamyl 5-phosphate -> NADP + Phosphate + L-Glutamate5-semialdehyde  (cytosol_0)
   Genes: fig|742823.3.peg.1520

7. L-glutamate 5-semialdehyde dehydratase (spontaneous)
   L-Glutamate5-semialdehyde -> H2O + H+ + 1-Pyrroline-5-carboxylate  (cytosol_0)
   Genes: unknown gene

8. L-Proline:NADP+ 5-oxidoreductase, EC 1.5.1.2
   NADP + L-Proline <-> NADPH + 2 H+ + 1-Pyrroline-5-carboxylate  (cytosol_0)
   Genes: RefSeq.742823.3.ADMG01000022.CDS.1431.2234.rev or fig|742823.3.peg.859

9. L-Proline:NAD+ 5-oxidoreductase, EC 1.5.1.2
   NAD + L-Proline <-> NADH + 2 H+ + 1-Pyrroline-5-carboxylate  (cytosol_0)
   Genes: RefSeq.742823.3.ADMG01000022.CDS.1431.2234.rev or fig|742823.3.peg.859

10. Acetyl-CoA:L-glutamate N-acetyltransferase, EC 2.3.1.1
   Acetyl-CoA + L-Glutamate -> CoA + H+ + N-Acetyl-L-glutamate  (cytosol_0)
   Genes: fig|742823.3.peg.1581

11. N2-Acetyl-L-ornithine:L-glutamate N-acetyltransferase, EC 2.3.1.35
   L-Glutamate + N-Acetylornithine <-> Ornithine + N-Acetyl-L-glutamate  (cytosol_0)
   Genes: fig|742823.3.peg.1581

12. L ornithine carboxy lyase putrescine forming, EC 4.1.1.17
   Ornithine + H+ -> CO2 + Putrescine  (cytosol_0)
   Genes: fig|742823.3.peg.1609 or (RefSeq.742823.3.ADMG01000019.CDS.18624.19904.rev or fig|742823.3.peg.776)

13. N2-Acetyl-L-ornithine amidohydrolase, EC 3.5.1.14, 3.5.1.16
   H2O + N-Acetylornithine <-> Acetate + Ornithine  (cytosol_0)
   Genes: fig|742823.3.peg.2277

14. Carbamoyl-phosphate:L-ornithine carbamoyltransferase, EC 2.1.3.3
   Ornithine + Carbamoylphosphate -> Phosphate + H+ + Citrulline  (cytosol_0)
   Genes: fig|742823.3.peg.2301 or RefSeq.742823.3.ADMG01000058.CDS.8503.9411.fwd

15. ATP:N-acetyl-L-glutamate 5-phosphotransferase, EC 2.7.2.8
   ATP + N-Acetyl-L-glutamate <-> ADP + n-acetylglutamyl-phosphate  (cytosol_0)
   Genes: (RefSeq.742823.3.ADMG01000035.CDS.170939.171820.rev or fig|742823.3.peg.1580) or (RefSeq.742823.3.ADMG01000035.CDS.170939.171820.rev or fig|742823.3.peg.1580)

16. N acetyl L glutamate 5 semialdehyde NADP 5 oxidoreductase phosphrylating, EC 1.2.1.38
   NADPH + H+ + n-acetylglutamyl-phosphate -> NADP + Phosphate + 2-Acetamido-5-oxopentanoate  (cytosol_0)
   Genes: RefSeq.742823.3.ADMG01000035.CDS.173136.174080.rev or fig|742823.3.peg.1582

17. 4-Guanidinobutanoate amidinohydrolase, EC 3.5.3.7
   H2O + 4-Guanidinobutanoate <-> Urea + GABA  (cytosol_0)
   Genes: fig|742823.3.peg.1028

18. carbamoyl-phosphate:N2-acetyl-L-ornithine carbamoyltransferase, EC 2.1.3.9
   Carbamoylphosphate + N-Acetylornithine -> Phosphate + H+ + N-Acetyl-L-citrulline  (cytosol_0)
   Genes: fig|742823.3.peg.1713 or RefSeq.742823.3.ADMG01000037.CDS.95700.97688.fwd

19. Agmatine amidinohydrolase, EC 3.5.3.11
   H2O + Agmatine -> Urea + Putrescine  (cytosol_0)
   Genes: fig|742823.3.peg.1868 or RefSeq.742823.3.ADMG01000041.CDS.1008.1967.fwd

20. 4-Aminobutyraldehyde:NAD+ oxidoreductase, EC 1.2.1.3
   H2O + NADP + 4-Aminobutanal -> NADPH + 2 H+ + GABA  (cytosol_0)
   Genes: fig|742823.3.peg.1308

21. 4-aminobutanal:NAD+ 1-oxidoreductase, EC 1.2.1.-, 1.2.1.19, 1.2.1.3
   H2O + NAD + 4-Aminobutanal -> NADH + 2 H+ + GABA  (cytosol_0)
   Genes: fig|742823.3.peg.1308 or (RefSeq.742823.3.ADMG01000041.CDS.44668.45687.fwd or fig|742823.3.peg.1907)

22. rxn05126, EC 1.2.1.-
   H2O + NAD + gamma-glutamyl-gamma-butyraldehyde -> NADH + 2 H+ + gamma-Glutamyl-GABA  (cytosol_0)
   Genes: RefSeq.742823.3.ADMG01000041.CDS.44668.45687.fwd or fig|742823.3.peg.1907